One subsystem of filtered-Reactions.tbl (DriesClose/Validation-PaRMMoSaHN), a genome-scale metabolic model of an organism or community that the file does not name: 11 reactions and 3 genes.

reaction | equation | compartment | EC | gene rule | PMID
Acetyl-CoA:acetyl-CoA C-acetyltransferase | 2 Acetyl-CoA ⇌ CoA + Acetoacetyl-CoA | cytosol | 2.3.1.16, 2.3.1.9 | MAHDIM_08525 or MAHDIM_10125 | -
(R)-3-Hydroxybutanoyl-CoA:NADP+ oxidoreductase | H+ + NADPH + Acetoacetyl-CoA → NADP + (R)-3-Hydroxybutanoyl-CoA | cytosol | 1.1.1.36 | MAHDIM_04620 | -
(S)-3-Hydroxybutanoyl-CoA:NADP+ oxidoreductase | 2 H+ + NADPH + Acetoacetyl-CoA → NADP + 3-Hydroxybutanoyl-CoA | cytosol | 1.1.1.36 | MAHDIM_04620 | -
3_Hydroxybutyryl_CoA_reductase | NAD + M_3_Hydroxybutyryl_CoA ⇌ 2 H+ + NADH + Acetoacetyl-CoA | cytosol | 1.1.1.36 | MAHDIM_04620 | -
butanoyl-CoA:acetyl-CoA C-butanoyltransferase | Acetyl-CoA + Butyryl-CoA ⇌ CoA + 3-Oxohexanoyl-CoA | cytosol | 2.3.1.9, 2.3.1.16 | MAHDIM_08525 or MAHDIM_10125 | -
(3R)-3-Hydroxyacyl-CoA:NADP+ oxidoreductase | H+ + NADPH + 3-Oxohexanoyl-CoA ⇌ NADP + (R)-Hydroxyhexanoyl-CoA | cytosol | 1.1.1.36 | MAHDIM_04620 | -
(3R)-3-Hydroxyacyl-CoA:NADP+ oxidoreductase | NADP + (R)-3-Hydroxyacyl-CoA ⇌ H+ + NADPH + 3-Oxoacyl-CoA | cytosol | 1.1.1.36 | MAHDIM_04620 | -
(3R)-3-Hydroxyacyl-CoA:NADP+ oxidoreductase | H+ + NADPH + 3-Oxodecanoyl-CoA ⇌ NADP + (R)-Hydroxydecanoyl-CoA | cytosol | 1.1.1.36 | MAHDIM_04620 | -
(R)-Hydroxyacyl-CoA:NADP oxidoreductase | H+ + NADPH + 3-Oxododecanoyl-CoA ⇌ NADP + (R)-3-Hydroxydodecanoyl-CoA | cytosol | 1.1.1.36 | MAHDIM_04620 | -
(3R)-3-Hydroxyacyl-CoA:NADP+ oxidoreductase | H+ + NADPH + 3-Oxotetradecanoyl-CoA ⇌ NADP + (R)-3-hydroxytetradecanoyl-coa | cytosol | 1.1.1.36 | MAHDIM_04620 | -
(3R)-3-Hydroxyacyl-CoA:NADP+ oxidoreductase | H+ + NADPH + 3-Oxooctanoyl-CoA ⇌ NADP + (R)-Hydroxyoctanoyl-CoA | cytosol | 1.1.1.36 | MAHDIM_04620 | -

Genes: MAHDIM_08525, MAHDIM_10125, MAHDIM_04620

Subsystem: (R)- and (S)-3-hydroxybutanoate biosynthesis (engineered)